A KEGG organism pathway
Organism: Clostridium felsineum DSM 7320 (Prokaryotes > Bacteria > Clostridia > Clostridium)
Derived from the reference map by orthology, which does not show that the pathway is active here.

Reactions:
  trans-3-Chloro-2-propene-1-ol => trans-3-Chloroallyl aldehyde. trans-3-Chloro-2-propene-1-ol + NAD+ <=> trans-3-Chloroallyl aldehyde + NADH + H+ (R05233, EC 1.1.1.1). Catalysed by S-(hydroxymethyl)glutathione dehydrogenase / alcohol dehydrogenase: adh_2 (CROST_043090); acetaldehyde dehydrogenase / alcohol dehydrogenase: adhE_1 (CROST_023560), adhE_2 (CROST_046760).
  cis-3-Chloro-2-propene-1-ol => cis-3-Chloroallyl aldehyde. cis-3-Chloro-2-propene-1-ol + NAD+ <=> cis-3-Chloroallyl aldehyde + NADH + H+ (R05234, EC 1.1.1.1). Catalysed by S-(hydroxymethyl)glutathione dehydrogenase / alcohol dehydrogenase: adh_2; acetaldehyde dehydrogenase / alcohol dehydrogenase: adhE_1, adhE_2.
  Acetylene => Ethylene. Acetylene + Reduced ferredoxin + 2 H+ + ATP + H2O <=> Ethylene + Oxidized ferredoxin + ADP + Orthophosphate (R05496, EC 1.18.6.1). Catalysed by nitrogenase molybdenum-iron protein alpha chain: nifD_1 (CROST_005360); nitrogenase iron protein NifH: nifH1 (CROST_005350); nitrogenase molybdenum-iron protein beta chain: nifK (CROST_005370).

The pathway described above: Chloroalkane and chloroalkene degradation - Clostridium felsineum DSM 7320
KEGG pathway crw00625
Class: Metabolism > Xenobiotics biodegradation and metabolism
